C_beijerinckii_791 (DriesClose/Validation-PaRMMoSaHN): L-tryptophan biosynthesis
Organism: an organism or community that the file does not name
7 reactions and 9 genes.

1. chorismate pyruvate-lyase (amino-accepting; anthranilate-forming) (rxn00726_c0), EC 4.1.3.27
   NH3 + Chorismate => H2O + H+ + Pyruvate + Anthranilate  (cytosol)
   Genes: (HFBJIN_09025 or HFBJIN_20945) and (HFBJIN_09030 or HFBJIN_20950)

2. N-(5-Phospho-D-ribosyl)anthranilate:pyrophosphate phosphoribosyl-transferase (rxn00791_c0), EC 2.4.2.18
   PRPP + Anthranilate => PPi + H+ + N-5-phosphoribosyl-anthranilate  (cytosol)
   Genes: HFBJIN_09035

3. N-(5-Phospho-beta-D-ribosyl)anthranilate ketol-isomerase (rxn02508_c0), EC 5.3.1.24
   N-5-phosphoribosyl-anthranilate <=> 1-(2-carboxyphenylamino)-1-deoxyribulose 5-phosphate  (cytosol)
   Genes: HFBJIN_07360

4. 1-(2-Carboxyphenylamino)-1-deoxy-D-ribulose-5-phosphate carboxy-lyase(cyclizing) (rxn02507_c0), EC 4.1.1.48
   H+ + 1-(2-carboxyphenylamino)-1-deoxyribulose 5-phosphate => H2O + CO2 + Indoleglycerol phosphate  (cytosol)
   Genes: HFBJIN_09040

5. (1S,2R)-1-C-(indol-3-yl)glycerol 3-phosphate D-glyceraldehyde-3-phosphate-lyase (rxn01682_c0), EC 4.2.1.20
   Indoleglycerol phosphate <=> indol + Glyceraldehyde3-phosphate  (cytosol)
   Genes: HFBJIN_09050 and HFBJIN_09055

6. L-serine hydro-lyase (adding indole; L-tryptophan-forming) (rxn00474_c0), EC 4.2.1.20
   L-Serine + indol => H2O + L-Tryptophan  (cytosol)
   Genes: HFBJIN_09050 and HFBJIN_09055

7. Chorismate pyruvate-lyase (amino-accepting) (rxn00727_c0), EC 4.1.3.27
   L-Glutamine + Chorismate => H+ + Pyruvate + L-Glutamate + Anthranilate  (cytosol)
   Genes: (HFBJIN_09025 or HFBJIN_20945) and (HFBJIN_09030 or HFBJIN_20950)